AGORA2 Pseudomonas fluorescens Q8r1 96: Purine catabolism
Organism: Pseudomonas fluorescens Q8r1 96
14 reactions and 15 genes.
Reactions are grouped by the subsystem they have in other AGORA2 strains.

1. 5aizc decarboxylase (5AIZCDC), EC 4.1.1.21
   5-amino-1-(5-phospho-D-ribosyl)imidazole-4-carboxylate + proton -> 5-amino-1-(5-phospho-D-ribosyl)imidazole + Carbon dioxide  (cytoplasm)
   Genes: (PFLQ8_RS27585 and PFLQ8_RS27580) or PFLQ8_RS27580 or PFLQ8_RS27585

2. Adenosine Deaminase (ADA), EC 3.5.4.4
   Adenosine + Water + proton -> Inosine + Ammonium  (cytoplasm)
   Genes: PFLQ8_RS24735

3. Purine-Nucleoside Phosphorylase (Inosine) (PUNP5), EC 2.4.2.1, 2.4.2.15
   Inosine + hydrogenphosphate <-> Hypoxanthine + alpha-D-Ribose 1-phosphate  (cytoplasm)
   Genes: PFLQ8_RS01505

4. Purine-Nucleoside Phosphorylase (Deoxyinosine) (PUNP6), EC 2.4.2.1, 2.4.2.4
   Deoxyinosine + hydrogenphosphate <-> 2-Deoxy-D-ribose 1-phosphate + Hypoxanthine  (cytoplasm)
   Genes: PFLQ8_RS01505

5. Purine-Nucleoside Phosphorylase (Deoxyadenosine) (PUNP2), EC 2.4.2.1
   2-deoxyadenosine + hydrogenphosphate <-> 2-Deoxy-D-ribose 1-phosphate + Adenine  (cytoplasm)
   Genes: PFLQ8_RS01505

6. Purine-Nucleoside Phosphorylase (Deoxyguanosine) (PUNP4), EC 2.4.2.1, 2.4.2.4
   Deoxyguanosine + hydrogenphosphate <-> 2-Deoxy-D-ribose 1-phosphate + Guanine  (cytoplasm)
   Genes: PFLQ8_RS01505

7. Guanine Deaminase (GUAD), EC 3.5.4.3
   Guanine + Water + proton -> Ammonium + Xanthine  (cytoplasm)
   Genes: PFLQ8_RS19565 or PFLQ8_RS24715

8. xanthine phosphoribosyltransferase (XPPT), EC 2.4.2.22, 2.4.2.8
   5-Phospho-alpha-D-ribose 1-diphosphate + Xanthine -> Diphosphate + Xanthosine 5-phosphate  (cytoplasm)
   Genes: 1038923.3.5624.peg

9. Xanthine phosphoribosyltransferase, reversible (XPPTr), EC 2.4.2.22, 2.4.2.8
   Diphosphate + Xanthosine 5-phosphate <-> 5-Phospho-alpha-D-ribose 1-diphosphate + Xanthine  (cytoplasm)
   Genes: PFLQ8_RS04775 or PFLQ8_RS00790

10. Xanthine:NAD+ Oxidoreductase (r0502), EC 1.17.1.4
   Water + Nicotinamide adenine dinucleotide + Xanthine -> proton + Nicotinamide adenine dinucleotide - reduced + Urate  (cytoplasm)
   Genes: PFLQ8_RS03905 or (PFLQ8_RS19555 and PFLQ8_RS19550 and PFLQ8_RS19550)

11. Purine-Nucleoside Phosphorylase (Guanosine) (PUNP3), EC 2.4.2.1, 2.4.2.15
   Guanosine + hydrogenphosphate <-> Guanine + alpha-D-Ribose 1-phosphate  (cytoplasm)
   Genes: PFLQ8_RS01505

12. adenosine hydrolase (ADNUC), EC 3.2.2.8
   Adenosine + Water -> Adenine + D-ribose  (cytoplasm)
   Genes: PFLQ8_RS09860

13. Allantoate amidinohydrolase (ALLTAH), EC 3.5.3.4
   allantoate + Water <-> (-)-Ureidoglycolate + Urea  (cytoplasm)
   Genes: PFLQ8_RS07605

14. 5-Nucleotidase (IMP) (NTD11), EC 3.1.3.5, 3.1.3.99
   Water + IMP -> Inosine + hydrogenphosphate  (cytoplasm)
   Genes: PFLQ8_RS20035